Pathway: Biosynthesis of nucleotide sugars - Parathermosynechococcus lividus
KEGG pathway slw01250
Organism: Parathermosynechococcus lividus (Prokaryotes > Bacteria > Cyanobacteriota > Parathermosynechococcus)
The steps and any description are KEGG's general ones. This genome's genes are matched to them by orthology.
Class: Pathway map

## dTDP-L-Rha biosynthesis, Glc-1P => dTDP-L-Rha (module M00793, complete in this genome)
Step 1: D-Glucose 1-phosphate => dTDP-glucose. dTTP + D-Glucose 1-phosphate <=> Diphosphate + dTDP-glucose (R02328, EC 2.7.7.24). Catalysed by glucose-1-phosphate thymidylyltransferase: BRW62_00800.
Step 2: dTDP-glucose => dTDP-4-oxo-6-deoxy-D-glucose. dTDP-glucose <=> dTDP-4-oxo-6-deoxy-D-glucose + H2O (R06513, EC 4.2.1.46). Catalysed by dTDP-glucose 4,6-dehydratase: BRW62_00805.
Step 3: dTDP-4-oxo-6-deoxy-D-glucose <=> dTDP-4-dehydro-beta-L-rhamnose (R06514, EC 5.1.3.13). Catalysed by dTDP-4-dehydrorhamnose 3,5-epimerase: BRW62_00795.
Step 4: dTDP-4-dehydro-beta-L-rhamnose => dTDP-L-rhamnose. dTDP-L-rhamnose + NADP+ <=> dTDP-4-dehydro-beta-L-rhamnose + NADPH + H+ (R02777, EC 1.1.1.133). Catalysed by dTDP-4-dehydrorhamnose reductase: BRW62_00790.

## UDP-Glc biosynthesis, Glc => UDP-Glc (module M00549, complete in this genome)
Step 1: alpha-D-Glucose => alpha-D-Glucose 6-phosphate. ATP + alpha-D-Glucose <=> ADP + alpha-D-Glucose 6-phosphate (R01786, EC 2.7.1.2). Catalysed by glucokinase: BRW62_04295; glucokinase: BRW62_06105.
Step 2: alpha-D-Glucose 6-phosphate => D-Glucose 1-phosphate. D-Glucose 1-phosphate <=> alpha-D-Glucose 6-phosphate (R00959, EC 5.4.2.2). Catalysed by phosphoglucomutase: BRW62_04700.
Step 3: D-Glucose 1-phosphate => UDP-glucose. Reaction R00289. No gene is listed for this step.

## GDP-L-Fuc biosynthesis, GDP-Man => GDP-L-Fuc (module M01016, complete in this genome)
Step 1: GDP-mannose => GDP-4-dehydro-6-deoxy-D-mannose. GDP-mannose <=> GDP-4-dehydro-6-deoxy-D-mannose + H2O (R00888, EC 4.2.1.47). Catalysed by GDPmannose 4,6-dehydratase: BRW62_08300.
Step 2: GDP-4-dehydro-6-deoxy-D-mannose => GDP-L-fucose. GDP-L-fucose + NADP+ <=> GDP-4-dehydro-6-deoxy-D-mannose + NADPH + H+ (R05692, EC 1.1.1.271). Catalysed by GDP-L-fucose synthase: BRW62_08305.

## UDP-GlcA/GalA biosynthesis, UDP-Glc => UDP-GlcA => UDP-GalA (module M00999, complete in this genome)
Step 1: UDP-glucose => UDP-glucuronate. UDP-glucose + H2O + 2 NAD+ <=> UDP-glucuronate + 2 NADH + 2 H+ (R00286, EC 1.1.1.22). Catalysed by UDPglucose 6-dehydrogenase: BRW62_09675.
Step 2: UDP-glucuronate <=> UDP-D-galacturonate (R01385, EC 5.1.3.6). Catalysed by UDP-glucuronate 4-epimerase: BRW62_02030.

## GDP-Man biosynthesis, Fru-6P => GDP-Man (module M01000, complete in this genome)
Step 1: D-Fructose 6-phosphate <=> D-Mannose 6-phosphate. Reaction R00772. No gene is listed for this step.
Step 2: D-Mannose 6-phosphate <=> D-Mannose 1-phosphate (R01818, EC 5.4.2.8). Catalysed by mannose-1-phosphate guanylyltransferase / phosphomannomutase: BRW62_09955.
Step 3: D-Mannose 1-phosphate => GDP-mannose. GTP + D-Mannose 1-phosphate <=> Diphosphate + GDP-mannose (R00885, EC 2.7.7.13). Catalysed by mannose-1-phosphate guanylyltransferase: BRW62_01905; mannose-1-phosphate guanylyltransferase / phosphomannomutase: BRW62_09955.

## UDP-MurNAc biosynthesis, Fru-6P => UDP-MurNAc (module M00995, partly present)
Step 1: D-Fructose 6-phosphate => D-Glucosamine 6-phosphate. L-Glutamine + D-Fructose 6-phosphate <=> L-Glutamate + D-Glucosamine 6-phosphate (R00768, EC 2.6.1.16). Catalysed by glutamine---fructose-6-phosphate transaminase (isomerizing): BRW62_02245.
Step 2: D-Glucosamine 6-phosphate => alpha-D-Glucosamine 1-phosphate. Reaction R02060. No gene is listed for this step.
Step 3: alpha-D-Glucosamine 1-phosphate => N-Acetyl-alpha-D-glucosamine 1-phosphate. Reaction R05332. No gene is listed for this step.
Step 4: N-Acetyl-alpha-D-glucosamine 1-phosphate => UDP-N-acetyl-alpha-D-glucosamine. Reaction R00416. No gene is listed for this step.
Step 5: UDP-N-acetyl-alpha-D-glucosamine => UDP-N-acetyl-3-(1-carboxyvinyl)-D-glucosamine. Phosphoenolpyruvate + UDP-N-acetyl-alpha-D-glucosamine <=> UDP-N-acetyl-3-(1-carboxyvinyl)-D-glucosamine + Orthophosphate (R00660, EC 2.5.1.7). Catalysed by UDP-N-acetylglucosamine 1-carboxyvinyltransferase: BRW62_07290.
Step 6: UDP-N-acetyl-3-(1-carboxyvinyl)-D-glucosamine => UDP-N-acetylmuramate. UDP-N-acetylmuramate + NAD+ <=> UDP-N-acetyl-3-(1-carboxyvinyl)-D-glucosamine + NADH + H+ (R03191, EC 1.3.1.98). Catalysed by UDP-N-acetylmuramate dehydrogenase: BRW62_03700. Alternatively: UDP-N-acetylmuramate + NADP+ <=> UDP-N-acetyl-3-(1-carboxyvinyl)-D-glucosamine + NADPH + H+ (R03192, EC 1.3.1.98). Catalysed by UDP-N-acetylmuramate dehydrogenase: BRW62_03700.

## Further reactions
  UDP-2,4-bis(acetamido)-2,4,6-trideoxy-beta-L-altropyranose => 2,4-Bis(acetamido)-2,4,6-trideoxy-beta-L-altropyranose. UDP-2,4-bis(acetamido)-2,4,6-trideoxy-beta-L-altropyranose + H2O <=> 2,4-Bis(acetamido)-2,4,6-trideoxy-beta-L-altropyranose + UDP (R09834, EC 3.6.1.57). Catalysed by UDP-2,4-diacetamido-2,4,6-trideoxy-beta-L-altropyranose hydrolase: BRW62_01490.
  Pseudaminic acid => CMP-pseudaminic acid. Pseudaminic acid + CTP <=> CMP-pseudaminic acid + Diphosphate (R09843, EC 2.7.7.81). Catalysed by pseudaminic acid cytidylyltransferase: BRW62_02685.
  D-glycero-beta-D-manno-Heptose 1,7-bisphosphate => D-glycero-beta-D-manno-Heptose 1-phosphate. D-glycero-beta-D-manno-Heptose 1,7-bisphosphate + H2O <=> D-glycero-beta-D-manno-Heptose 1-phosphate + Orthophosphate (R05647, EC 3.1.3.82). Catalysed by D-glycero-D-manno-heptose 1,7-bisphosphate phosphatase: BRW62_04820.
  D-glycero-beta-D-manno-Heptose 1-phosphate => ADP-D-glycero-beta-D-manno-heptose. ATP + D-glycero-beta-D-manno-Heptose 1-phosphate <=> Diphosphate + ADP-D-glycero-beta-D-manno-heptose (R05644, EC 2.7.7.70). Catalysed by D-glycero-beta-D-manno-heptose 1-phosphate adenylyltransferase: BRW62_03990.
  D-glycero-alpha-D-manno-Heptose 1,7-bisphosphate => D-glycero-alpha-D-manno-Heptose 1-phosphate. D-glycero-alpha-D-manno-Heptose 1,7-bisphosphate + H2O <=> D-glycero-alpha-D-manno-Heptose 1-phosphate + Orthophosphate (R09771, EC 3.1.3.83). Catalysed by D-glycero-D-manno-heptose 1,7-bisphosphate phosphatase: BRW62_04820.
  1,6-Anhydro-N-acetyl-beta-muramate => N-Acetylmuramic acid 6-phosphate. ATP + 1,6-Anhydro-N-acetyl-beta-muramate + H2O <=> ADP + N-Acetylmuramic acid 6-phosphate (R12755, EC 2.7.1.170). Catalysed by anhydro-N-acetylmuramic acid kinase: BRW62_11905.
  UDP-glucuronate => UDP-D-xylose. UDP-glucuronate <=> UDP-D-xylose + CO2 (R01384, EC 4.1.1.35). Catalysed by UDP-glucuronate decarboxylase: BRW62_09670.
  UDP-N-acetyl-alpha-D-glucosamine <=> UDP-N-acetyl-D-mannosamine (R00420, EC 5.1.3.14). Catalysed by UDP-N-acetylglucosamine 2-epimerase (non-hydrolysing): BRW62_04795.
  UDP-glucose <=> UDP-alpha-D-galactose (R00291, EC 5.1.3.2). Catalysed by UDP-glucose 4-epimerase: BRW62_07155.
  D-Glucose 1-phosphate => ADP-glucose. ATP + D-Glucose 1-phosphate <=> Diphosphate + ADP-glucose (R00948, EC 2.7.7.27). Catalysed by glucose-1-phosphate adenylyltransferase: BRW62_01845.
  UDP-glucose => UDP-6-sulfoquinovose. UDP-glucose + Sulfite <=> UDP-6-sulfoquinovose + H2O (R05775, EC 3.13.1.1). Catalysed by UDP-sulfoquinovose synthase: BRW62_09105.
  D-Fructose => D-Fructose 6-phosphate. ATP + D-Fructose <=> ADP + D-Fructose 6-phosphate (R00760, EC 2.7.1.4). Catalysed by fructokinase: BRW62_11250.

## Modules complete in this genome
  UDP-Glc biosynthesis, Glc => UDP-Glc (M00549)
  dTDP-L-Rha biosynthesis, Glc-1P => dTDP-L-Rha (M00793)
  GDP-L-Fuc biosynthesis, GDP-Man => GDP-L-Fuc (M01016)
  UDP-GlcA/GalA biosynthesis, UDP-Glc => UDP-GlcA => UDP-GalA (M00999)
  GDP-Man biosynthesis, Fru-6P => GDP-Man (M01000)
